Generic genome-scale metabolic model of Homo sapiens (QuantitativeBiology/ai-hackathon-humangem): Transport reactions (part 6 of 22)
Organism: Homo sapiens
4018 reactions and 538 genes.

752. transport of ornithine and phenylalanine (cytosol to extracellular)
   ornithine [extracellular] + phenylalanine [cytosol] => ornithine [cytosol] + phenylalanine [extracellular]
   Genes: SLC7A9 and SLC7A6 and SLC3A1
   Evidence: PMID 14770309, 14770310

753. transport of ornithine and tyrosine (cytosol to extracellular)
   Na+ [extracellular] + ornithine [cytosol] + tyrosine [extracellular] => Na+ [cytosol] + ornithine [extracellular] + tyrosine [cytosol]
   Genes: SLC7A6
   Evidence: PMID 14770309, 14770310

754. transport of ornithine and tyrosine (cytosol to extracellular)
   ornithine [extracellular] + tyrosine [cytosol] => ornithine [cytosol] + tyrosine [extracellular]
   Genes: SLC7A9 and SLC7A6 and SLC3A1
   Evidence: PMID 14770309, 14770310

755. transport of cysteine and ornithine (cytosol to extracellular)
   cysteine [extracellular] + Na+ [extracellular] + ornithine [cytosol] => cysteine [cytosol] + Na+ [cytosol] + ornithine [extracellular]
   Genes: SLC7A6
   Evidence: PMID 14770309, 14770310

756. transport of ornithine and proline (cytosol to extracellular)
   ornithine [extracellular] + proline [cytosol] => ornithine [cytosol] + proline [extracellular]
   Genes: SLC7A9 and SLC7A6 and SLC3A1
   Evidence: PMID 14770309, 14770310

757. transport of ornithine and valine (cytosol to extracellular)
   Na+ [extracellular] + ornithine [cytosol] + valine [extracellular] => Na+ [cytosol] + ornithine [extracellular] + valine [cytosol]
   Genes: SLC7A6
   Evidence: PMID 14770309, 14770310

758. transport of asparagine and ornithine (cytosol to extracellular)
   asparagine [cytosol] + ornithine [extracellular] => asparagine [extracellular] + ornithine [cytosol]
   Genes: SLC7A9 and SLC7A6 and SLC3A1
   Evidence: PMID 14770309, 14770310

759. transport of ornithine and threonine (cytosol to extracellular)
   Na+ [extracellular] + ornithine [cytosol] + threonine [extracellular] => Na+ [cytosol] + ornithine [extracellular] + threonine [cytosol]
   Genes: SLC7A6
   Evidence: PMID 14770309, 14770310

760. transport of ornithine and valine (cytosol to extracellular)
   ornithine [extracellular] + valine [cytosol] => ornithine [cytosol] + valine [extracellular]
   Genes: SLC7A9 and SLC7A6 and SLC3A1
   Evidence: PMID 14770309, 14770310

761. transport of valine (cytosol to extracellular)
   valine [cytosol] <=> valine [extracellular]
   Genes: (SLC7A8 and SLC3A2) or SLC7A5 or SLC36A1 or SLC43A1 or SLC7A7 or SLC43A2
   Evidence: PMID 12930836, 16288981, 911815, 10049700, 10574970, 11389679, 11557028, 11564694, 12824232, 14574404

762. transport of valine (cytosol to extracellular)
   Na+ [extracellular] + valine [extracellular] => Na+ [cytosol] + valine [cytosol]
   Genes: SLC6A15 or SLC6A19
   Evidence: PMID 12930836, 17322374

763. Valine Reversible Mitochondrial Transport
   valine [cytosol] <=> valine [mitochondria]
   Evidence: PMID 11004451

764. transport of valine (cytosol to mitochondria)
   H+ [inner mitochondria] + valine [cytosol] => H+ [mitochondria] + valine [mitochondria]

765. transport of serine and valine (cytosol to extracellular)
   serine [cytosol] + valine [extracellular] <=> serine [extracellular] + valine [cytosol]
   Genes: SLC7A5
   Evidence: PMID 14770309, 14770310

766. transport of serine and tryptophan (cytosol to extracellular)
   serine [cytosol] + tryptophan [extracellular] <=> serine [extracellular] + tryptophan [cytosol]
   Genes: SLC7A5
   Evidence: PMID 14770309, 14770310

767. transport of serine and threonine (cytosol to extracellular)
   serine [cytosol] + threonine [extracellular] <=> serine [extracellular] + threonine [cytosol]
   Genes: SLC7A5
   Evidence: PMID 14770309, 14770310

768. transport of serine and tryptophan (cytosol to extracellular)
   Na+ [extracellular] + serine [extracellular] + tryptophan [cytosol] => Na+ [cytosol] + serine [cytosol] + tryptophan [extracellular]
   Genes: SLC7A6 or SLC7A5
   Evidence: PMID 14770309, 14770310

769. transport of serine and tryptophan (cytosol to extracellular)
   Na+ [extracellular] + serine [cytosol] + tryptophan [extracellular] => Na+ [cytosol] + serine [extracellular] + tryptophan [cytosol]
   Genes: SLC7A5
   Evidence: PMID 14770309, 14770310

770. transport of serine and tyrosine (cytosol to extracellular)
   Na+ [extracellular] + serine [extracellular] + tyrosine [cytosol] => Na+ [cytosol] + serine [cytosol] + tyrosine [extracellular]
   Genes: SLC7A5
   Evidence: PMID 14770309, 14770310

771. transport of serine and tyrosine (cytosol to extracellular)
   Na+ [extracellular] + serine [cytosol] + tyrosine [extracellular] => Na+ [cytosol] + serine [extracellular] + tyrosine [cytosol]
   Genes: SLC7A6
   Evidence: PMID 14770309, 14770310

772. transport of serine and valine (cytosol to extracellular)
   Na+ [extracellular] + serine [extracellular] + valine [cytosol] => Na+ [cytosol] + serine [cytosol] + valine [extracellular]
   Genes: SLC7A5
   Evidence: PMID 14770309, 14770310

773. transport of serine and threonine (cytosol to extracellular)
   Na+ [extracellular] + serine [cytosol] + threonine [extracellular] => Na+ [cytosol] + serine [extracellular] + threonine [cytosol]
   Genes: SLC7A6 or SLC1A5 or SLC1A4
   Evidence: PMID 14770309, 14770310

774. transport of serine and threonine (cytosol to extracellular)
   Na+ [extracellular] + serine [extracellular] + threonine [cytosol] => Na+ [cytosol] + serine [cytosol] + threonine [extracellular]
   Genes: SLC1A5 or SLC1A4
   Evidence: PMID 14770309, 14770310

775. transport of cystine and serine (cytosol to extracellular)
   cystine [extracellular] + serine [cytosol] => cystine [cytosol] + serine [extracellular]
   Genes: SLC7A9 and SLC7A6 and SLC3A1

776. transport of serine (cytosol to extracellular)
   H+ [extracellular] + serine [extracellular] => H+ [cytosol] + serine [cytosol]
   Genes: SLC36A1 or SLC36A3 or SLC36A2
   Evidence: PMID 12748860

777. transport of serine (cytosol to extracellular)
   Na+ [extracellular] + serine [extracellular] => Na+ [cytosol] + serine [cytosol]
   Genes: SLC6A15 or SLC38A1 or SLC38A2 or SLC38A4 or SLC6A19
   Evidence: PMID 12845534, 10823827, 11452978, 15632147

778. transport of serine (cytosol to extracellular)
   H+ [cytosol] + Na+ [extracellular] + serine [extracellular] => H+ [extracellular] + Na+ [cytosol] + serine [cytosol]
   Genes: SLC38A5 or SLC38A1 or SLC38A2 or SLC38A4
   Evidence: PMID 12845534

779. transport of serine (cytosol to extracellular)
   H+ [cytosol] + 2 Na+ [extracellular] + serine [extracellular] => H+ [extracellular] + 2 Na+ [cytosol] + serine [cytosol]
   Genes: SLC38A5

780. transport of chloride and serine (cytosol to extracellular)
   chloride [extracellular] + 2 Na+ [extracellular] + serine [extracellular] => chloride [cytosol] + 2 Na+ [cytosol] + serine [cytosol]
   Genes: SLC6A14

781. Serine Transport by B0At3
   chloride [extracellular] + Na+ [extracellular] + serine [extracellular] => chloride [cytosol] + Na+ [cytosol] + serine [cytosol]
   Genes: CLTRN and SLC6A18

782. transport of threonine (cytosol to extracellular)
   threonine [extracellular] => threonine [cytosol]
   Genes: (SLC7A8 and SLC3A2) or SLC7A5 or SLC36A1 or SLC7A10 or SLC43A1 or SLC7A7 or SLC7A3
   Evidence: PMID 12930836, 16288981, 911815, 10049700, 10574970, 11389679, 11557028, 11564694, 12824232, 14574404

783. transport of threonine (cytosol to mitochondria)
   threonine [cytosol] => threonine [mitochondria]
   Evidence: PMID 911815, 12930836, 16288981

784. transport of threonine and tryptophan (cytosol to extracellular)
   threonine [cytosol] + tryptophan [extracellular] <=> threonine [extracellular] + tryptophan [cytosol]
   Genes: SLC7A5
   Evidence: PMID 14770309, 14770310

785. transport of threonine (cytosol to extracellular)
   Na+ [extracellular] + threonine [extracellular] => Na+ [cytosol] + threonine [cytosol]
   Genes: SLC6A15 or SLC38A1 or SLC38A2 or SLC38A4
   Evidence: PMID 12845534, 10823827, 11452978, 15632147

786. transport of threonine and tyrosine (cytosol to extracellular)
   threonine [cytosol] + tyrosine [extracellular] <=> threonine [extracellular] + tyrosine [cytosol]
   Genes: SLC7A5
   Evidence: PMID 14770309, 14770310

787. transport of threonine and valine (cytosol to extracellular)
   threonine [cytosol] + valine [extracellular] <=> threonine [extracellular] + valine [cytosol]
   Genes: SLC7A5
   Evidence: PMID 14770309, 14770310

788. transport of threonine and tryptophan (cytosol to extracellular)
   Na+ [extracellular] + threonine [extracellular] + tryptophan [cytosol] => Na+ [cytosol] + threonine [cytosol] + tryptophan [extracellular]
   Evidence: PMID 14770309, 14770310

789. transport of methionine and threonine (cytosol to extracellular)
   methionine [extracellular] + Na+ [extracellular] + threonine [cytosol] => methionine [cytosol] + Na+ [cytosol] + threonine [extracellular]
   Genes: SLC7A5
   Evidence: PMID 14770309, 14770310

790. transport of proline and threonine (cytosol to extracellular)
   Na+ [extracellular] + proline [cytosol] + threonine [extracellular] => Na+ [cytosol] + proline [extracellular] + threonine [cytosol]
   Evidence: PMID 14770309, 14770310

791. transport of proline (cytosol to extracellular)
   H+ [extracellular] + proline [extracellular] => H+ [cytosol] + proline [cytosol]
   Genes: SLC36A1 or SLC36A4 or SLC36A3 or SLC36A2
   Evidence: PMID 12748860

792. Glutamate Intake by System Asct-1 Transporter
   glutamate [extracellular] + Na+ [extracellular] + proline [cytosol] => glutamate [cytosol] + Na+ [cytosol] + proline [extracellular]
   Evidence: PMID 14502423, 11824937
   Note: ISBN:9780121533502 chapter 10, pages 389-391

793. transport of cystine and glutamate (cytosol to extracellular)
   cystine [extracellular] + glutamate [cytosol] => cystine [cytosol] + glutamate [extracellular]
   Genes: SLC7A11 and SLC3A2
   Evidence: PMID 14770309, 14770310

794. transport of glutamate (cytosol to extracellular)
   glutamate [extracellular] + H+ [extracellular] + K+ [cytosol] + 3 Na+ [extracellular] => glutamate [cytosol] + H+ [cytosol] + K+ [extracellular] + 3 Na+ [cytosol]
   Genes: SLC1A3 or SLC1A6 or SLC1A1 or SLC1A2 or SLC1A7
   Evidence: PMID 14530974

795. transport of glutamate (cytosol to mitochondria)
   glutamate [cytosol] + H+ [cytosol] => glutamate [mitochondria] + H+ [mitochondria]
   Genes: SLC25A22 or SLC25A18
   Evidence: PMID 14598172, 8132483

796. transport of glutamate (cytosol to extracellular)
   ATP [cytosol] + glutamate [cytosol] + H2O [cytosol] => ADP [cytosol] + glutamate [extracellular] + H+ [cytosol] + Pi [cytosol]
   Genes: SLC17A6 or SLC17A7 or SLC17A8

797. transport of glutamate (cytosol to extracellular)
   glutamate [extracellular] + Na+ [extracellular] => glutamate [cytosol] + Na+ [cytosol]
   Genes: SLC1A3 or SLC1A6 or SLC1A1 or SLC1A2 or SLC1A7
   Evidence: PMID 10823827

798. transport of glutamate (cytosol to endoplasmic reticulum)
   glutamate [cytosol] <=> glutamate [endoplasmic reticulum]

799. Orotate-Glutamate Antiport, EC 3.1.1.31
   glutamate [cytosol] + orotate [extracellular] <=> glutamate [extracellular] + orotate [cytosol]
   Genes: SLC22A7

800. Glutamate Transport by B0At3
   chloride [extracellular] + glutamate [extracellular] + Na+ [extracellular] => chloride [cytosol] + glutamate [cytosol] + Na+ [cytosol]
   Genes: CLTRN and SLC6A18

801. transport of orotate (cytosol to extracellular)
   orotate [cytosol] <=> orotate [extracellular]
   Evidence: PMID 7419607

802. Orotate Transporter
   H+ [extracellular] + orotate [extracellular] => H+ [cytosol] + orotate [cytosol]
   Evidence: PMID 21749716

803. Transport of L-Proline by the Apical Imino Amino Acid Transporters
   chloride [extracellular] + 2 Na+ [extracellular] + proline [extracellular] => chloride [cytosol] + 2 Na+ [cytosol] + proline [cytosol]
   Genes: CLTRN and SLC6A20
   Evidence: PMID 19657969, 15632147, 18195088, 18400692

804. transport of proline (cytosol to extracellular)
   2 Na+ [extracellular] + proline [extracellular] => 2 Na+ [cytosol] + proline [cytosol]
   Genes: SLC6A7

805. transport of chloride and proline (cytosol to extracellular)
   chloride [extracellular] + Na+ [extracellular] + proline [extracellular] => chloride [cytosol] + Na+ [cytosol] + proline [cytosol]
   Genes: SLC6A7

806. transport of threonine and tryptophan (cytosol to extracellular)
   Na+ [extracellular] + threonine [cytosol] + tryptophan [extracellular] => Na+ [cytosol] + threonine [extracellular] + tryptophan [cytosol]
   Genes: SLC7A5
   Evidence: PMID 14770309, 14770310

807. transport of homoserine and threonine (cytosol to extracellular)
   homoserine [cytosol] + Na+ [extracellular] + threonine [extracellular] => homoserine [extracellular] + Na+ [cytosol] + threonine [cytosol]
   Evidence: PMID 14770309, 14770310

808. transport of phenylalanine and threonine (cytosol to extracellular)
   Na+ [extracellular] + phenylalanine [extracellular] + threonine [cytosol] => Na+ [cytosol] + phenylalanine [cytosol] + threonine [extracellular]
   Evidence: PMID 14770309, 14770310

809. Transport of Methyl-Histidine by System L Transport (Lat2), EC 3.1.1.4
   phenylalanine [cytosol] + 3-Methylhistidine [extracellular] <=> phenylalanine [extracellular] + 3-Methylhistidine [cytosol]
   Evidence: PMID 2506342

810. Transport of L-Phenylalanine by Atb0 Transporter
   chloride [extracellular] + 2 Na+ [extracellular] + phenylalanine [extracellular] => chloride [cytosol] + 2 Na+ [cytosol] + phenylalanine [cytosol]
   Genes: SLC6A14
   Evidence: PMID 18195088

811. Transport of Phenylalanine by Y+Lat1 Or Y+Lat2 with Symport of H
   arginine [cytosol] + H+ [extracellular] + phenylalanine [extracellular] => arginine [extracellular] + H+ [cytosol] + phenylalanine [cytosol]
   Genes: (SLC7A6 and SLC3A2) or (SLC7A7 and SLC3A2)
   Evidence: PMID 11546643, 18195088

812. Phenylalanine Transport by B0At3
   chloride [extracellular] + Na+ [extracellular] + phenylalanine [extracellular] => chloride [cytosol] + Na+ [cytosol] + phenylalanine [cytosol]
   Genes: CLTRN and SLC6A18

813. Transport of Methyl-Histidine by System N Transport, EC 3.1.1.4
   Na+ [cytosol] + 3-Methylhistidine [cytosol] <=> Na+ [extracellular] + 3-Methylhistidine [extracellular]
   Evidence: PMID 2506342

814. Transport of Methyl-Histidine by System L Transport (Lat1), EC 3.1.1.4
   leucine [cytosol] + 3-Methylhistidine [extracellular] <=> leucine [extracellular] + 3-Methylhistidine [cytosol]
   Evidence: PMID 2506342

815. transport of chloride and leucine (cytosol to extracellular)
   chloride [extracellular] + leucine [extracellular] + 2 Na+ [extracellular] => chloride [cytosol] + leucine [cytosol] + 2 Na+ [cytosol]
   Genes: SLC6A14

816. Transport of 3-O-Methyldopa
   3-O-methyldopa [extracellular] + leucine [cytosol] <=> 3-O-methyldopa [cytosol] + leucine [extracellular]
   Evidence: PMID 2095572

817. Transport of 3-Methoxy-Tyrosine into Mitochondrial
   3-O-methyldopa [cytosol] => 3-O-methyldopa [mitochondria]

818. Leucine Transport by B0At3
   chloride [extracellular] + leucine [extracellular] + Na+ [extracellular] => chloride [cytosol] + leucine [cytosol] + Na+ [cytosol]
   Genes: CLTRN and SLC6A18

819. Transport of L-Threonine by Atb0 Transporter
   chloride [extracellular] + 2 Na+ [extracellular] + threonine [extracellular] => chloride [cytosol] + 2 Na+ [cytosol] + threonine [cytosol]
   Genes: SLC6A14
   Evidence: PMID 18195088

820. transport of threonine and tyrosine (cytosol to extracellular)
   Na+ [extracellular] + threonine [cytosol] + tyrosine [extracellular] => Na+ [cytosol] + threonine [extracellular] + tyrosine [cytosol]
   Evidence: PMID 14770309, 14770310

821. transport of tryptophan and tyrosine (cytosol to extracellular)
   tryptophan [cytosol] + tyrosine [extracellular] <=> tryptophan [extracellular] + tyrosine [cytosol]
   Genes: SLC7A5
   Evidence: PMID 14770309, 14770310

822. transport of tryptophan (cytosol to extracellular)
   tryptophan [cytosol] <=> tryptophan [extracellular]
   Genes: (SLC7A8 and SLC3A2) or SLC7A5 or SLC16A10 or SLC36A1 or SLC43A1 or SLC7A7 or SLC43A2
   Evidence: PMID 12930836, 16288981, 911815, 10049700, 10574970, 11389679, 11557028, 11564694, 12824232, 14574404

823. transport of tryptophan (cytosol to extracellular)
   Na+ [extracellular] + tryptophan [extracellular] => Na+ [cytosol] + tryptophan [cytosol]
   Genes: SLC6A19

824. transport of tryptophan and valine (cytosol to extracellular)
   tryptophan [cytosol] + valine [extracellular] <=> tryptophan [extracellular] + valine [cytosol]
   Genes: SLC7A5
   Evidence: PMID 14770309, 14770310

825. transport of tryptophan and tyrosine (cytosol to extracellular)
   Na+ [extracellular] + tryptophan [extracellular] + tyrosine [cytosol] => Na+ [cytosol] + tryptophan [cytosol] + tyrosine [extracellular]
   Genes: SLC7A5
   Evidence: PMID 14770309, 14770310

826. transport of tryptophan and tyrosine (cytosol to extracellular)
   Na+ [extracellular] + tryptophan [cytosol] + tyrosine [extracellular] => Na+ [cytosol] + tryptophan [extracellular] + tyrosine [cytosol]
   Evidence: PMID 14770309, 14770310

827. transport of tryptophan and valine (cytosol to extracellular)
   Na+ [extracellular] + tryptophan [extracellular] + valine [cytosol] => Na+ [cytosol] + tryptophan [cytosol] + valine [extracellular]
   Genes: SLC7A5
   Evidence: PMID 14770309, 14770310

828. transport of tryptophan and valine (cytosol to extracellular)
   Na+ [extracellular] + tryptophan [cytosol] + valine [extracellular] => Na+ [cytosol] + tryptophan [extracellular] + valine [cytosol]
   Evidence: PMID 14770309, 14770310

829. Transport of L-Tryptophan by Atb0 Transporter
   chloride [extracellular] + 2 Na+ [extracellular] + tryptophan [extracellular] => chloride [cytosol] + 2 Na+ [cytosol] + tryptophan [cytosol]
   Genes: SLC6A14
   Evidence: PMID 18195088

830. Transport of 3-Hydroxy-L-Kynurenine
   3-hydroxy-L-kynurenine [extracellular] + tryptophan [cytosol] <=> 3-hydroxy-L-kynurenine [cytosol] + tryptophan [extracellular]
   Genes: SLC7A5

831. Tyrptophan Transport by B0At3
   chloride [extracellular] + Na+ [extracellular] + tryptophan [extracellular] => chloride [cytosol] + Na+ [cytosol] + tryptophan [cytosol]
   Genes: CLTRN and SLC6A18

832. transport of tyrosine and valine (cytosol to extracellular)
   tyrosine [cytosol] + valine [extracellular] <=> tyrosine [extracellular] + valine [cytosol]
   Genes: SLC7A5
   Evidence: PMID 14770309, 14770310

833. transport of tyrosine and valine (cytosol to extracellular)
   Na+ [extracellular] + tyrosine [extracellular] + valine [cytosol] => Na+ [cytosol] + tyrosine [cytosol] + valine [extracellular]
   Evidence: PMID 14770309, 14770310

834. transport of threonine and valine (cytosol to extracellular)
   Na+ [extracellular] + threonine [cytosol] + valine [extracellular] => Na+ [cytosol] + threonine [extracellular] + valine [cytosol]
   Evidence: PMID 14770309, 14770310

835. transport of methionine and valine (cytosol to extracellular)
   methionine [extracellular] + Na+ [extracellular] + valine [cytosol] => methionine [cytosol] + Na+ [cytosol] + valine [extracellular]
   Genes: SLC7A5
   Evidence: PMID 14770309, 14770310

836. transport of homoserine and valine (cytosol to extracellular)
   homoserine [cytosol] + Na+ [extracellular] + valine [extracellular] => homoserine [extracellular] + Na+ [cytosol] + valine [cytosol]
   Evidence: PMID 14770309, 14770310

837. transport of chloride and valine (cytosol to extracellular)
   chloride [extracellular] + 2 Na+ [extracellular] + valine [extracellular] => chloride [cytosol] + 2 Na+ [cytosol] + valine [cytosol]
   Genes: SLC6A14

838. Valine Transport by B0At3
   chloride [extracellular] + Na+ [extracellular] + valine [extracellular] => chloride [cytosol] + Na+ [cytosol] + valine [cytosol]
   Genes: CLTRN and SLC6A18

839. Transport of L-Tyrosine by Atb0 Transporter
   chloride [extracellular] + 2 Na+ [extracellular] + tyrosine [extracellular] => chloride [cytosol] + 2 Na+ [cytosol] + tyrosine [cytosol]
   Genes: SLC6A14
   Evidence: PMID 18195088

840. Tyrosine Transport by B0At3
   chloride [extracellular] + Na+ [extracellular] + tyrosine [extracellular] => chloride [cytosol] + Na+ [cytosol] + tyrosine [cytosol]
   Genes: CLTRN and SLC6A18

841. transport of ornithine and threonine (cytosol to extracellular)
   ornithine [extracellular] + threonine [cytosol] => ornithine [cytosol] + threonine [extracellular]
   Genes: SLC7A9 and SLC7A6 and SLC3A1
   Evidence: PMID 14770309, 14770310

842. transport of citrulline and threonine (cytosol to extracellular)
   citrulline [extracellular] + threonine [cytosol] => citrulline [cytosol] + threonine [extracellular]
   Genes: SLC7A9 and SLC7A6 and SLC3A1
   Evidence: PMID 14770309, 14770310

843. transport of homoserine and ornithine (cytosol to extracellular)
   homoserine [cytosol] + ornithine [extracellular] => homoserine [extracellular] + ornithine [cytosol]
   Genes: SLC7A9 and SLC7A6 and SLC3A1
   Evidence: PMID 14770309, 14770310

844. transport of isoleucine and ornithine (cytosol to extracellular)
   isoleucine [cytosol] + ornithine [extracellular] => isoleucine [extracellular] + ornithine [cytosol]
   Genes: SLC7A9 and SLC7A6 and SLC3A1
   Evidence: PMID 14770309, 14770310

845. transport of chloride and isoleucine (cytosol to extracellular)
   chloride [extracellular] + isoleucine [extracellular] + 2 Na+ [extracellular] => chloride [cytosol] + isoleucine [cytosol] + 2 Na+ [cytosol]
   Genes: SLC6A14

846. transport of isoleucine and lysine (cytosol to extracellular)
   isoleucine [cytosol] + lysine [extracellular] => isoleucine [extracellular] + lysine [cytosol]
   Genes: SLC7A9 and SLC7A6 and SLC3A1
   Evidence: PMID 14770309, 14770310

847. Iso-Leucine Transport by B0At3
   chloride [extracellular] + isoleucine [extracellular] + Na+ [extracellular] => chloride [cytosol] + isoleucine [cytosol] + Na+ [cytosol]
   Genes: CLTRN and SLC6A18

848. transport of citrulline and isoleucine (cytosol to extracellular)
   citrulline [extracellular] + isoleucine [cytosol] => citrulline [cytosol] + isoleucine [extracellular]
   Genes: SLC7A9 and SLC7A6 and SLC3A1
   Evidence: PMID 14770309, 14770310

849. transport of lysine (cytosol to peroxisome)
   lysine [cytosol] => lysine [peroxisome]
   Genes: PXMP2
   Evidence: PMID 19352492
   Note: PXMP2 forms a non-selective pore in the peroxisomal membrane; Pxmp2-/- mice keep part of this permeability (PMID:19352492)

850. transport of lysine (cytosol to nucleus)
   lysine [cytosol] <=> lysine [nucleus]

851. Transport of Methionine by Y+Lat1 Or Y+Lat2 with Symporter of H
   arginine [cytosol] + H+ [extracellular] + methionine [extracellular] => arginine [extracellular] + H+ [cytosol] + methionine [cytosol]
   Genes: (SLC7A6 and SLC3A2) or (SLC7A7 and SLC3A2)
   Evidence: PMID 11546643, 18195088

852. transport of chloride and methionine (cytosol to extracellular)
   chloride [extracellular] + methionine [extracellular] + 2 Na+ [extracellular] => chloride [cytosol] + methionine [cytosol] + 2 Na+ [cytosol]
   Genes: SLC6A14

853. Methionine Transport by B0At3
   chloride [extracellular] + methionine [extracellular] + Na+ [extracellular] => chloride [cytosol] + methionine [cytosol] + Na+ [cytosol]
   Genes: CLTRN and SLC6A18

854. transport of ornithine (cytosol to mitochondria)
   H+ [cytosol] + ornithine [mitochondria] => H+ [mitochondria] + ornithine [cytosol]
   Genes: SLC25A15 or SLC25A2
   Evidence: PMID 14598172, 8132483

855. transport of lysine (cytosol to mitochondria)
   H+ [cytosol] + lysine [mitochondria] => H+ [mitochondria] + lysine [cytosol]
   Genes: SLC25A15 or SLC25A2
   Evidence: PMID 14598172, 8132483

856. transport of lysine (cytosol to extracellular)
   lysine [extracellular] + Na+ [extracellular] => lysine [cytosol] + Na+ [cytosol]
   Genes: SLC22A5

857. transport of chloride and lysine (cytosol to extracellular)
   chloride [extracellular] + lysine [extracellular] + 2 Na+ [extracellular] => chloride [cytosol] + lysine [cytosol] + 2 Na+ [cytosol]
   Genes: SLC6A14

858. transport of citrulline and homoserine (cytosol to extracellular)
   citrulline [extracellular] + homoserine [cytosol] => citrulline [cytosol] + homoserine [extracellular]
   Genes: SLC7A9 and SLC7A6 and SLC3A1
   Evidence: PMID 14770309, 14770310

859. Transport of L-Homoserine, Mitochondrial
   homoserine [mitochondria] <=> homoserine [cytosol]

860. Diffusion of Putriscine into the Endothelial Cells
   putrescine [extracellular] <=> putrescine [cytosol]
   Evidence: PMID 9505881, 11564949

861. transport of putrescine (cytosol to mitochondria)
   putrescine [cytosol] <=> putrescine [mitochondria]
   Evidence: PMID 1526979

862. transport of chloride and histidine (cytosol to extracellular)
   chloride [extracellular] + histidine [extracellular] + 2 Na+ [extracellular] => chloride [cytosol] + histidine [cytosol] + 2 Na+ [cytosol]
   Genes: SLC6A14

863. Transport of L-Glutamine by Atb0 Transporter
   chloride [extracellular] + glutamine [extracellular] + 2 Na+ [extracellular] => chloride [cytosol] + glutamine [cytosol] + 2 Na+ [cytosol]
   Genes: SLC6A14
   Evidence: PMID 18195088

864. transport of cysteine (cytosol to extracellular)
   cysteine [extracellular] + Na+ [extracellular] => cysteine [cytosol] + Na+ [cytosol]
   Genes: SLC6A15 or SLC1A5 or SLC1A4 or SLC38A4 or SLC6A19
   Evidence: PMID 12845534, 10823827, 11452978, 15632147

865. transport of chloride and cysteine (cytosol to extracellular)
   chloride [extracellular] + cysteine [extracellular] + 2 Na+ [extracellular] => chloride [cytosol] + cysteine [cytosol] + 2 Na+ [cytosol]
   Genes: SLC6A14

866. Cysteine Transport by B0At3
   chloride [extracellular] + cysteine [extracellular] + Na+ [extracellular] => chloride [cytosol] + cysteine [cytosol] + Na+ [cytosol]
   Genes: CLTRN and SLC6A18

867. transport of alanine (cytosol to extracellular)
   alanine [extracellular] + H+ [extracellular] => alanine [cytosol] + H+ [cytosol]
   Genes: SLC36A1 or SLC36A4 or SLC36A3 or SLC36A2
   Evidence: PMID 12748860

868. Transport of Hydroxy-Proline
   alanine [extracellular] + Na+ [extracellular] + trans-4-hydroxy-L-proline [cytosol] => alanine [cytosol] + Na+ [cytosol] + trans-4-hydroxy-L-proline [extracellular]
   Genes: SLC1A4
   Evidence: PMID 14502423, 17475673

869. transport of trans-4-hydroxy-L-proline (cytosol to extracellular)
   chloride [extracellular] + 2 Na+ [extracellular] + trans-4-hydroxy-L-proline [extracellular] => chloride [cytosol] + 2 Na+ [cytosol] + trans-4-hydroxy-L-proline [cytosol]
   Genes: CLTRN and SLC6A20
   Evidence: PMID 19657969, 15632147, 18195088, 18400692, 19184091

870. Transport of Trans-4-Hydroxy-L-Proline
   trans-4-hydroxy-L-proline [extracellular] <=> trans-4-hydroxy-L-proline [mitochondria]

871. transport of alanine and chloride (cytosol to extracellular)
   alanine [extracellular] + chloride [extracellular] + 2 Na+ [extracellular] => alanine [cytosol] + chloride [cytosol] + 2 Na+ [cytosol]
   Genes: SLC6A14

872. transport of alanine (cytosol to extracellular)
   alanine [extracellular] + H+ [cytosol] + Na+ [extracellular] => alanine [cytosol] + H+ [extracellular] + Na+ [cytosol]
   Genes: SLC38A5

873. Alanine Transport by B0At3
   alanine [extracellular] + chloride [extracellular] + Na+ [extracellular] => alanine [cytosol] + chloride [cytosol] + Na+ [cytosol]
   Genes: CLTRN and SLC6A18

874. transport of chloride (cytosol to extracellular)
   chloride [extracellular] => chloride [cytosol]
   Genes: SLC26A7 or SLC26A9
   Evidence: PMID 12811560

875. transport of chloride (cytosol to extracellular)
   chloride [extracellular] + Na+ [extracellular] => chloride [cytosol] + Na+ [cytosol]
   Genes: SLC12A3

876. transport of chloride (cytosol to extracellular)
   chloride [extracellular] + HCO3- [cytosol] => chloride [cytosol] + HCO3- [extracellular]
   Genes: SLC4A1 or SLC26A4 or SLC26A3 or SLC4A9 or SLC4A3 or SLC4A2

877. transport of glutathionyl-leukotriene C4 (cytosol to extracellular)
   glutathionyl-leukotriene C4 [cytosol] + HCO3- [cytosol] + noradrenaline [extracellular] <=> glutathionyl-leukotriene C4 [extracellular] + HCO3- [extracellular] + noradrenaline [cytosol]
   Genes: SLCO1A2 or SLCO1B3
   Evidence: PMID 14579113

878. transport of glutathionyl-leukotriene C4 (cytosol to extracellular)
   glutathionyl-leukotriene C4 [cytosol] + HCO3- [cytosol] + serotonin [extracellular] <=> glutathionyl-leukotriene C4 [extracellular] + HCO3- [extracellular] + serotonin [cytosol]
   Genes: SLCO1A2 or SLCO1B3
   Evidence: PMID 14579113

879. transport of acetylcholine (cytosol to extracellular)
   acetylcholine [extracellular] + glutathionyl-leukotriene C4 [cytosol] + HCO3- [cytosol] <=> acetylcholine [cytosol] + glutathionyl-leukotriene C4 [extracellular] + HCO3- [extracellular]
   Genes: SLCO1A2 or SLCO1B3
   Evidence: PMID 14579113

880. transport of acetylcholine (cytosol to extracellular)
   acetylcholine [extracellular] + HCO3- [cytosol] + S-glutathionyl-2-4-dinitrobenzene [cytosol] <=> acetylcholine [cytosol] + HCO3- [extracellular] + S-glutathionyl-2-4-dinitrobenzene [extracellular]
   Genes: SLCO1B3
   Evidence: PMID 14579113

881. transport of acetylcholine (cytosol to extracellular)
   acetylcholine [extracellular] + HCO3- [cytosol] + S-glutathionyl-ethacrynic acid [cytosol] <=> acetylcholine [cytosol] + HCO3- [extracellular] + S-glutathionyl-ethacrynic acid [extracellular]
   Genes: SLCO1A2 or SLCO1B3
   Evidence: PMID 14579113

882. transport of acetylcholine and GSH (cytosol to extracellular)
   acetylcholine [extracellular] + GSH [cytosol] + HCO3- [cytosol] <=> acetylcholine [cytosol] + GSH [extracellular] + HCO3- [extracellular]
   Genes: SLCO1A2 and SLCO1B3
   Evidence: PMID 14579113

883. transport of acetylcholine (cytosol to extracellular)
   acetylcholine [cytosol] <=> acetylcholine [extracellular]
   Genes: SLC22A2 or SLC22A3 or SLC22A1
   Evidence: PMID 12883891

884. transport of acetylcholine (cytosol to extracellular)
   3 acetylcholine [cytosol] + 2 ATP [cytosol] + 2 H2O [cytosol] => 3 acetylcholine [extracellular] + 2 ADP [cytosol] + 2 H+ [cytosol] + 2 Pi [cytosol]
   Genes: SLC18A3

885. transport of acetylcholine (cytosol to nucleus)
   acetylcholine [cytosol] <=> acetylcholine [nucleus]

886. Resistance-Nodulation-Cell Division (Rnd) Tcdb:2.A.60.1.2
   20-HETE [extracellular] + GSH [cytosol] + HCO3- [cytosol] <=> 20-HETE [cytosol] + GSH [extracellular] + HCO3- [extracellular]
   Genes: SLCO2A1
   Evidence: PMID 11076394, 11076396, 14579113

887. Resistance-Nodulation-Cell Division (Rnd) Tcdb:2.A.60.1.5
   20-HETE [extracellular] + glutathionyl-leukotriene C4 [cytosol] + HCO3- [cytosol] <=> 20-HETE [cytosol] + glutathionyl-leukotriene C4 [extracellular] + HCO3- [extracellular]
   Genes: SLCO1B1
   Evidence: PMID 11076396, 14579113

888. Resistance-Nodulation-Cell Division (Rnd) Tcdb:2.A.60.1.5
   20-HETE [extracellular] + HCO3- [cytosol] + S-glutathionyl-2-4-dinitrobenzene [cytosol] <=> 20-HETE [cytosol] + HCO3- [extracellular] + S-glutathionyl-2-4-dinitrobenzene [extracellular]
   Genes: SLCO1B1
   Evidence: PMID 11076396, 14579113

889. Resistance-Nodulation-Cell Division (Rnd) Tcdb:2.A.60.1.5
   20-HETE [extracellular] + HCO3- [cytosol] + S-glutathionyl-ethacrynic acid [cytosol] <=> 20-HETE [cytosol] + HCO3- [extracellular] + S-glutathionyl-ethacrynic acid [extracellular]
   Genes: SLCO1B1
   Evidence: PMID 11076396, 14579113

890. Organic Anion Transporter 5 Utilized Transport
   20-HETE [extracellular] <=> 20-HETE [cytosol]
   Genes: SLC22A10
   Evidence: PMID 11023036, 12739169, 12856180, 12883891, 1554704, 18021224, 4553030, 793184, 8725559, 8781017

891. Transport of W-Hydroxyl Arachidonic Acid, Active Transport
   20-HETE [cytosol] + ATP [cytosol] + H2O [cytosol] => 20-HETE [extracellular] + ADP [cytosol] + H+ [cytosol] + Pi [cytosol]
   Evidence: PMID 24653705, 9831619, 5555776, 23104810

892. transport of noradrenaline (cytosol to extracellular)
   HCO3- [cytosol] + noradrenaline [extracellular] + S-glutathionyl-2-4-dinitrobenzene [cytosol] <=> HCO3- [extracellular] + noradrenaline [cytosol] + S-glutathionyl-2-4-dinitrobenzene [extracellular]
   Genes: SLCO1A2 or SLCO1B3
   Evidence: PMID 14579113

893. transport of noradrenaline (cytosol to extracellular)
   HCO3- [cytosol] + noradrenaline [extracellular] + S-glutathionyl-ethacrynic acid [cytosol] <=> HCO3- [extracellular] + noradrenaline [cytosol] + S-glutathionyl-ethacrynic acid [extracellular]
   Genes: SLCO1A2 or SLCO1B3
   Evidence: PMID 14579113

894. transport of serotonin (cytosol to extracellular)
   HCO3- [cytosol] + serotonin [extracellular] + S-glutathionyl-2-4-dinitrobenzene [cytosol] <=> HCO3- [extracellular] + serotonin [cytosol] + S-glutathionyl-2-4-dinitrobenzene [extracellular]
   Genes: SLCO1A2 or SLCO1B3
   Evidence: PMID 14579113

895. transport of serotonin (cytosol to extracellular)
   HCO3- [cytosol] + serotonin [extracellular] + S-glutathionyl-ethacrynic acid [cytosol] <=> HCO3- [extracellular] + serotonin [cytosol] + S-glutathionyl-ethacrynic acid [extracellular]
   Genes: SLCO1A2 or SLCO1B3
   Evidence: PMID 14579113

896. transport of dopamine and glutathionyl-leukotriene C4 (cytosol to extracellular)
   dopamine [extracellular] + glutathionyl-leukotriene C4 [cytosol] + HCO3- [cytosol] <=> dopamine [cytosol] + glutathionyl-leukotriene C4 [extracellular] + HCO3- [extracellular]
   Genes: SLCO1A2 or SLCO1B3
   Evidence: PMID 14579113

897. transport of dopamine (cytosol to extracellular)
   dopamine [extracellular] + HCO3- [cytosol] + S-glutathionyl-2-4-dinitrobenzene [cytosol] <=> dopamine [cytosol] + HCO3- [extracellular] + S-glutathionyl-2-4-dinitrobenzene [extracellular]
   Genes: SLCO1A2 or SLCO1B3
   Evidence: PMID 14579113

898. transport of dopamine (cytosol to extracellular)
   dopamine [extracellular] + HCO3- [cytosol] + S-glutathionyl-ethacrynic acid [cytosol] <=> dopamine [cytosol] + HCO3- [extracellular] + S-glutathionyl-ethacrynic acid [extracellular]
   Genes: SLCO1A2 or SLCO1B3
   Evidence: PMID 14579113

899. transport of dopamine and GSH (cytosol to extracellular)
   dopamine [extracellular] + GSH [cytosol] + HCO3- [cytosol] <=> dopamine [cytosol] + GSH [extracellular] + HCO3- [extracellular]
   Genes: SLCO1A2 and SLCO1B3
   Evidence: PMID 14579113

900. transport of dopamine (cytosol to extracellular)
   dopamine [cytosol] <=> dopamine [extracellular]
   Genes: SLC22A2 or SLC22A3 or SLC29A4 or SLC22A1
   Evidence: PMID 12883891

901. transport of dopamine (cytosol to extracellular)
   dopamine [extracellular] + 2 Na+ [extracellular] => dopamine [cytosol] + 2 Na+ [cytosol]
   Genes: SLC6A2 or SLC6A3

902. transport of dopamine (cytosol to extracellular)
   2 ATP [cytosol] + 3 dopamine [cytosol] + 2 H2O [cytosol] => 2 ADP [cytosol] + 3 dopamine [extracellular] + 2 H+ [cytosol] + 2 Pi [cytosol]
   Genes: SLC18A1 or SLC18A2

903. transport of dopamine (cytosol to extracellular)
   dopamine [extracellular] + Na+ [extracellular] => dopamine [cytosol] + Na+ [cytosol]
   Genes: SLC6A3

904. transport of dopamine (cytosol to mitochondria)
   dopamine [cytosol] + H+ [inner mitochondria] => dopamine [mitochondria] + H+ [mitochondria]
   Genes: SLC29A4

905. transport of dopamine (cytosol to Golgi apparatus)
   dopamine [cytosol] <=> dopamine [Golgi apparatus]
   Genes: SLC29A4

906. Dopa Transport by Ent4
   dopamine [extracellular] + H+ [extracellular] <=> dopamine [cytosol] + H+ [cytosol]
   Genes: SLC29A4

907. transport of GSH and histamine (cytosol to extracellular)
   GSH [cytosol] + HCO3- [cytosol] + histamine [extracellular] <=> GSH [extracellular] + HCO3- [extracellular] + histamine [cytosol]
   Genes: SLCO1A2 and SLCO1B3
   Evidence: PMID 14579113

908. transport of GSH and lithocholate (cytosol to extracellular)
   GSH [cytosol] + HCO3- [cytosol] + lithocholate [extracellular] <=> GSH [extracellular] + HCO3- [extracellular] + lithocholate [cytosol]
   Genes: SLCO1A2 and SLCO1B3
   Evidence: PMID 11076394, 11076396, 14579113

909. transport of GSH and taurolithocholate (cytosol to extracellular)
   GSH [cytosol] + HCO3- [cytosol] + taurolithocholate [extracellular] <=> GSH [extracellular] + HCO3- [extracellular] + taurolithocholate [cytosol]
   Genes: SLCO1A2 and SLCO1B3
   Evidence: PMID 11076394, 11076396, 14579113

910. transport of glycolithocholate and GSH (cytosol to extracellular)
   glycolithocholate [extracellular] + GSH [cytosol] + HCO3- [cytosol] <=> glycolithocholate [cytosol] + GSH [extracellular] + HCO3- [extracellular]
   Genes: SLCO1A2 and SLCO1B3
   Evidence: PMID 11076394, 11076396, 14579113

911. transport of glutathionyl-leukotriene C4 (cytosol to extracellular)
   glutathionyl-leukotriene C4 [cytosol] + glycolithocholate [extracellular] + HCO3- [cytosol] <=> glutathionyl-leukotriene C4 [extracellular] + glycolithocholate [cytosol] + HCO3- [extracellular]
   Genes: SLCO1A2 and SLCO1B3
   Evidence: PMID 11076394, 11076396, 14579113

912. transport of glutathionyl-leukotriene C4 (cytosol to extracellular)
   glutathionyl-leukotriene C4 [cytosol] + HCO3- [cytosol] + histamine [extracellular] <=> glutathionyl-leukotriene C4 [extracellular] + HCO3- [extracellular] + histamine [cytosol]
   Genes: SLCO1A2 and SLCO1B3
   Evidence: PMID 14579113